Faecalibacterium_SEED_model (itsamit/Type-2-diabetes): Folate biosynthesis
Organism: an organism or community that the file does not name
10 reactions and 5 genes.
The model file names no subsystems; reactions are grouped by the subsystem or pathway that their identifiers have in BiGG, VMH, KEGG or MetaCyc, so a group may be only a fragment of its pathway.

1. 2 amino 4 hydroxy 6 hydroxymethyl 7 8 dihydropteridine diphosphate 4 aminobenzoate 2 amino 4 hydroxydihydropteridine 6 methenyltransferase, EC 2.5.1.15
   ABEE + 2-Amino-4-hydroxy-6-hydroxymethyl-7-8-dihydropteridinediphosphate -> PPi + H+ + Dihydropteroate  (cytosol_0)
   Genes: fig|6666666.1102738.peg.2505

2. 2 amino 4 hydroxy 6 hydroxymethyl 7 8 dihydropteridine 4 aminobenzoate 2 amino 4 hydroxydihydropteridine 6 methenyltransferase, EC 2.5.1.15
   ABEE + 6-hydroxymethyl dihydropterin <-> H2O + Dihydropteroate  (cytosol_0)
   Genes: fig|6666666.1102738.peg.2505

3. 7,8-dihydropteroate:L-glutamate ligase (ADP-forming), EC 6.3.2.12, 6.3.2.17
   ATP + L-Glutamate + Dihydropteroate -> ADP + Phosphate + H+ + Dihydrofolate  (cytosol_0)
   Genes: (fig|6666666.1102738.peg.1227 or fig|6666666.1102738.peg.1822) and (fig|6666666.1102738.peg.1227 or fig|6666666.1102738.peg.1822)

4. GTP 8 9 hydrolase, EC 3.5.4.16
   H2O + GTP -> Formamidopyrimidine nucleoside triphosphate  (cytosol_0)
   Genes: fig|6666666.1102738.peg.1157

5. formamidopyrimidine nucleoside triphosphate amidohydrolase, EC 3.5.4.16
   H2O + Formamidopyrimidine nucleoside triphosphate <-> Formate + H+ + 2,5-Diaminopyrimidine nucleoside triphosphate  (cytosol_0)
   Genes: fig|6666666.1102738.peg.1157

6. 2 5 Diaminopyrimidine nucleoside triphosphate mutase, EC 3.5.4.16
   2,5-Diaminopyrimidine nucleoside triphosphate <-> 2,5-Diamino-6-(5'-triphosphoryl-3',4'-trihydroxy-2'-oxopentyl)- amino-4-oxopyrimidine  (cytosol_0)
   Genes: fig|6666666.1102738.peg.1157

7. 2 Amino 4 hydroxy 6 erythro 1 2 3 trihydroxypropyl dihydropteridine triphosphate hydrolase, EC 3.5.4.16
   2,5-Diamino-6-(5'-triphosphoryl-3',4'-trihydroxy-2'-oxopentyl)- amino-4-oxopyrimidine -> H2O + 7,8-Dihydroneopterin 3'-triphosphate  (cytosol_0)
   Genes: fig|6666666.1102738.peg.1157

8. 2 Amino 4 hydroxy 6 erythro 1 2 3 trihydroxypropyl dihydropteridine triphosphate phosphohydrolase alkaline optimum, EC 3.1.3.1
   3 H2O + 7,8-Dihydroneopterin 3'-triphosphate -> 3 Phosphate + 3 H+ + Dihydroneopterin  (cytosol_0)
   Genes: fig|6666666.1102738.peg.1703

9. 2 amino 4 hydroxy 6 D erythro 1 2 3 trihydroxypropyl 7 8 dihydropteridine glycolaldehyde lyase, EC 4.1.2.25
   Dihydroneopterin -> Glycolaldehyde + 6-hydroxymethyl dihydropterin  (cytosol_0)
   Genes: unknown gene

10. Tetrahydrofolate:L-glutamate gamma-ligase (ADP-forming), EC 6.3.2.17
   ATP + L-Glutamate + Tetrahydrofolate -> ADP + Phosphate + H+ + THF-L-glutamate  (cytosol_0)
   Genes: (fig|6666666.1102738.peg.1227 or fig|6666666.1102738.peg.1822) and (fig|6666666.1102738.peg.1227 or fig|6666666.1102738.peg.1822)